Exchange and demand reactions in Gardnerella vaginalis
Subsystem of 2702.185 (emmamglass/bacterialvaginosis_interactions), a genome-scale metabolic model of Gardnerella vaginalis. It holds 76 reactions.

Boundary reactions, extracellular, both ways: Isocitrate; TPP; 3MOP; Catechol; Tetradecenoyl-CoA; tetracosanoate; Citrate; Farnesyldiphosphate; Sphinganine 1-phosphate; Mn2+; Cl-; Malonyl-CoA; Selenate; Supraene; hexadecanoyl-acp; FADH2; Celloheptaose; K+; Acetyl-ACP; Tetrathionate; 5-Methyltetrahydrofolate; Selenite; Selenocysteine; Dethiobiotin; L-Prolinylglycine; L-met-L-ala; dAMP; L-ala-L-leu; fructoselysine; 3-Methyl-2-oxobutanoate; Ala-Ala; L-alanine-D-glutamate-meso-2,6-diaminoheptanedioate-D-alanine; Trithionate; Farnesylfarnesylgeraniol; Ca2+; fe3; Oxaloacetate; L-ala-L-gln; UDP-N-acetylglucosamine; Quinolinate; Na+; Co3+; Sulfate; L-ala-L-his; Mg; H2O; H+; Ubiquinol-8; methymenaquinol 7; Cytochrome c3+; Sulfite; L-Alanine; L-Arginine; L-Asparagine; L-Aspartate; L-Cysteine; L-Glutamine; L-Glutamate; Glycine; L-Histidine; L-Isoleucine; L-Leucine; L-Lysine; L-Methionine; L-Phenylalanine; L-Proline; L-Serine; L-Threonine; L-Tryptophan; L-Tyrosine; L-Valine; D-Glucose; Co2+; Fe2+; N2.

Boundary reactions, cytosol, leaves the system: Biomass.